# Cardiolipin Biosynthesis CL(13:0/a-15:0/a-21:0/23:0) (SMP0196616)

Organism: Homo sapiens
Category: Metabolic

## Description
Cardiolipin (CL) is an important component of the inner mitochondrial membrane where it constitutes about 20% of the total lipid composition. It is essential for the optimal function of numerous enzymes that are involved in mitochondrial energy metabolism (Wikipedia). Cardiolipin biosynthesis occurs mainly in the mitochondria, but there also exists an alternative synthesis route for CDP-diacylglycerol that takes place in the endoplasmic reticulum. This second route may supplement this pathway. All membrane-localized enzymes are coloured dark green in the image. First, dihydroxyacetone phosphate (or glycerone phosphate) from glycolysis is used by the cytosolic enzyme glycerol-3-phosphate dehydrogenase [NAD(+)] to synthesize sn-glycerol 3-phosphate. Second, the mitochondrial outer membrane enzyme glycerol-3-phosphate acyltransferase esterifies an acyl-group to the sn-1 position of sn-glycerol 3-phosphate to form 1-acyl-sn-glycerol 3-phosphate (lysophosphatidic acid or LPA). Third, the enzyme 1-acyl-sn-glycerol-3-phosphate acyltransferase converts LPA into phosphatidic acid (PA or 1,2-diacyl-sn-glycerol 3-phosphate) by esterifying an acyl-group to the sn-2 position of the glycerol backbone. PA is then transferred to the inner mitochondrial membrane to continue cardiolipin synthesis. Fourth, magnesium-dependent phosphatidate cytidylyltransferase catalyzes the conversion of PA into CDP-diacylglycerol. Fifth, CDP-diacylglycerol--glycerol-3-phosphate 3-phosphatidyltransferase synthesizes phosphatidylglycerophosphate (PGP). Sixth, phosphatidylglycerophosphatase and protein-tyrosine phosphatase dephosphorylates PGP to form phosphatidylglycerol (PG). Last, cardiolipin synthase catalyzes the synthesis of cardiolipin by transferring a phosphatidyl group from a second CDP-diacylglycerol to PG. It requires a divalent metal cation cofactor.

## References
PMID 16678169, PMID 21173190, PMID 22409430, PMID 18238778, PMID 16460752, PMID 24549054, PMID 7772607, PMID 14702039, PMID 17974005